Pathway: Microbial metabolism in diverse environments - Argentina anserina (silverweed cinquefoil)
KEGG pathway aans01120
Organism: Argentina anserina (silverweed cinquefoil) (Eukaryotes > Plants > Eudicots > Rose family)
The steps and any description are KEGG's general ones. This genome's genes are matched to them by orthology.
Only part of this genome's gene assignments is listed here.
Class: Pathway map

## C4-dicarboxylic acid cycle, NAD - malic enzyme type (module M00171, complete in this genome)
1. Phosphoenolpyruvate <=> Oxaloacetate. Reaction R00345.
2. Oxaloacetate <=> L-Aspartate. L-Aspartate + 2-Oxoglutarate <=> Oxaloacetate + L-Glutamate (R00355, EC 2.6.1.1). Catalysed by aspartate aminotransferase, cytoplasmic: 126782169, 126805515; aspartate aminotransferase, mitochondrial: 126797889.
3. L-Aspartate <=> Oxaloacetate. Reaction R00355 (126782169, 126805515, 126797889), as in step 2 of module M00171.
4. Oxaloacetate <=> (S)-Malate. (S)-Malate + NAD+ <=> Oxaloacetate + NADH + H+ (R00342, EC 1.1.1.37). Catalysed by malate dehydrogenase: 126782777, 126788183, 126794204.
5. (S)-Malate <=> Pyruvate. Reaction R00214.
6. Pyruvate <=> L-Alanine. L-Alanine + 2-Oxoglutarate <=> Pyruvate + L-Glutamate (R00258, EC 2.6.1.2). Catalysed by alanine transaminase: 126800520; glutamate--glyoxylate aminotransferase: 126792906.
7. L-Alanine <=> Pyruvate. Reaction R00258 (126800520, 126792906), as in step 6 of module M00171.
8. Pyruvate <=> Phosphoenolpyruvate. ATP + Pyruvate + Orthophosphate <=> AMP + Phosphoenolpyruvate + Diphosphate (R00206, EC 2.7.9.1). Catalysed by pyruvate, orthophosphate dikinase: 126791455.

## C4-dicarboxylic acid cycle, NADP - malic enzyme type (module M00172, complete in this genome)
1. Phosphoenolpyruvate <=> Oxaloacetate. Reaction R00345.
2. Oxaloacetate <=> (S)-Malate. (S)-Malate + NADP+ <=> Oxaloacetate + NADPH + H+ (R00343, EC 1.1.1.82). Catalysed by malate dehydrogenase (NADP+): 126803292.
3. (S)-Malate <=> Pyruvate + CO2. (S)-Malate + NADP+ <=> Pyruvate + CO2 + NADPH + H+ (R00216, EC 1.1.1.40). Catalysed by malate dehydrogenase (oxaloacetate-decarboxylating)(NADP+): 126784928.
4. Pyruvate <=> Phosphoenolpyruvate. Reaction R00206 (126791455), as in step 8 of module M00171.

## Assimilatory nitrate reduction, nitrate => ammonia (module M00531, complete in this genome)
1. Nitrate <=> Nitrite. Nitrite + NAD+ + H2O <=> Nitrate + NADH + H+ (R00794, EC 1.7.1.1, 1.7.1.2). Catalysed by nitrate reductase (NAD(P)H): 126793649. Alternatively: Nitrite + NADP+ + H2O <=> Nitrate + NADPH + H+ (R00796, EC 1.7.1.2, 1.7.1.3). Catalysed by nitrate reductase (NAD(P)H): 126793649.
2. Nitrite <=> Ammonia. Reaction R00790 or R00787 or R00789.

## Reductive pentose phosphate cycle (Calvin cycle) (module M00165, partly present)
1. CO2 + D-Ribulose 1,5-bisphosphate <=> 3-Phospho-D-glycerate. D-Ribulose 1,5-bisphosphate + CO2 + H2O <=> 2 3-Phospho-D-glycerate (R00024, EC 4.1.1.39). Catalysed by ribulose-bisphosphate carboxylase small chain: 126791046.
2. 3-Phospho-D-glycerate <=> 3-Phospho-D-glyceroyl phosphate. ATP + 3-Phospho-D-glycerate <=> ADP + 3-Phospho-D-glyceroyl phosphate (R01512, EC 2.7.2.3). Catalysed by phosphoglycerate kinase: 126789367.
3. 3-Phospho-D-glyceroyl phosphate <=> D-Glyceraldehyde 3-phosphate. D-Glyceraldehyde 3-phosphate + Orthophosphate + NAD+ <=> 3-Phospho-D-glyceroyl phosphate + NADH + H+ (R01061, EC 1.2.1.12). Catalysed by glyceraldehyde 3-phosphate dehydrogenase (phosphorylating): 126789186, 126789892, 126795352, 126797463. Alternatively: D-Glyceraldehyde 3-phosphate + Orthophosphate + NADP+ <=> 3-Phospho-D-glyceroyl phosphate + NADPH + H+ (R01063, EC 1.2.1.13). Catalysed by glyceraldehyde-3-phosphate dehydrogenase (NADP+) (phosphorylating): 126793883.
4. D-Glyceraldehyde 3-phosphate <=> Glycerone phosphate (R01015, EC 5.3.1.1). Catalysed by triosephosphate isomerase (TIM): 126782023.
5. D-Glyceraldehyde 3-phosphate + Glycerone phosphate <=> D-Fructose 1,6-bisphosphate. D-Fructose 1,6-bisphosphate <=> Glycerone phosphate + D-Glyceraldehyde 3-phosphate (R01068, EC 4.1.2.13). Catalysed by fructose-bisphosphate aldolase, class I: 126788916, 126792580, 126797751, 126797752, 126805522.
6. D-Fructose 1,6-bisphosphate <=> D-Fructose 6-phosphate. D-Fructose 1,6-bisphosphate + H2O <=> D-Fructose 6-phosphate + Orthophosphate (R00762, EC 3.1.3.11). Catalysed by fructose-1,6-bisphosphatase I: 126798010.
7. D-Fructose 6-phosphate + D-Glyceraldehyde 3-phosphate <=> D-Erythrose 4-phosphate + D-Xylulose 5-phosphate (R01067, EC 2.2.1.1). Catalysed by transketolase: 126804105.
8. D-Erythrose 4-phosphate + Glycerone phosphate <=> Sedoheptulose 1,7-bisphosphate. Sedoheptulose 1,7-bisphosphate <=> Glycerone phosphate + D-Erythrose 4-phosphate (R01829, EC 4.1.2.13). Catalysed by fructose-bisphosphate aldolase, class I: 126788916, 126792580, 126797751, 126797752, 126805522.
9. From the product of step 7: D-Erythrose 4-phosphate + D-Fructose 6-phosphate <=> Sedoheptulose 7-phosphate + D-Glyceraldehyde 3-phosphate. Reaction R08575.
10. From the product of step 8: Sedoheptulose 1,7-bisphosphate <=> Sedoheptulose 7-phosphate. Reaction R01845.
11. Sedoheptulose 7-phosphate + D-Glyceraldehyde 3-phosphate <=> D-Ribose 5-phosphate + D-Xylulose 5-phosphate (R01641, EC 2.2.1.1). Catalysed by transketolase: 126804105.
12. D-Ribose 5-phosphate <=> D-Ribulose 5-phosphate. Reaction R01056.
13. From the product of step 11: D-Xylulose 5-phosphate <=> D-Ribulose 5-phosphate. Reaction R01529.
14. D-Ribulose 5-phosphate <=> D-Ribulose 1,5-bisphosphate. ATP + D-Ribulose 5-phosphate <=> ADP + D-Ribulose 1,5-bisphosphate (R01523, EC 2.7.1.19). Catalysed by phosphoribulokinase: 126794690.

## Further reactions
Acetyl-CoA <=> Malonyl-CoA. ATP + Acetyl-CoA + HCO3- <=> ADP + Orthophosphate + Malonyl-CoA (R00742, EC 6.4.1.2). Catalysed by acetyl-CoA carboxylase, biotin carboxylase subunit: 126790766; acetyl-CoA carboxylase carboxyl transferase subunit alpha: 126802380; acetyl-CoA carboxylase biotin carboxyl carrier protein: 126798436; acetyl-CoA carboxylase / biotin carboxylase 1: 126796384.
3-Hydroxypropionyl-CoA <=> Propenoyl-CoA. 3-Hydroxypropionyl-CoA <=> Propenoyl-CoA + H2O (R03045, EC 4.2.1.17). Catalysed by enoyl-CoA hydratase: 126790392.
Succinate <=> Fumarate. Quinone + Succinate <=> Hydroquinone + Fumarate (R02164, EC 1.3.5.1). Catalysed by succinate dehydrogenase (ubiquinone) flavoprotein subunit: 126797307; succinate dehydrogenase (ubiquinone) cytochrome b560 subunit: 126785208.
Fumarate <=> (S)-Malate. (S)-Malate <=> Fumarate + H2O (R01082, EC 4.2.1.2). Catalysed by fumarate hydratase, class II: 126783225.
Crotonoyl-CoA <=> (S)-3-Hydroxybutanoyl-CoA. (S)-3-Hydroxybutanoyl-CoA <=> Crotonoyl-CoA + H2O (R03026, EC 4.2.1.17). Catalysed by enoyl-CoA hydratase: 126790392.
Citrate <=> Acetyl-CoA. ATP + Citrate + CoA <=> ADP + Orthophosphate + Acetyl-CoA + Oxaloacetate (R00352, EC 2.3.3.8). Catalysed by ATP citrate (pro-S)-lyase: 126790367.
2-Oxoglutarate <=> L-Glutamate. L-Glutamate + NADP+ + H2O <=> 2-Oxoglutarate + Ammonia + NADPH + H+ (R00248, EC 1.4.1.4). Catalysed by glutamate dehydrogenase (NADP+): 126798912.
L-Serine <=> Hydroxypyruvate. L-Serine + Glyoxylate <=> Hydroxypyruvate + Glycine (R00588, EC 2.6.1.45). Catalysed by alanine-glyoxylate transaminase / serine-glyoxylate transaminase / serine-pyruvate transaminase: 126787670.
Hydroxypyruvate <=> D-Glycerate. D-Glycerate + NAD+ <=> Hydroxypyruvate + NADH + H+ (R01388, EC 1.1.1.29, 1.1.1.81). Catalysed by glycerate dehydrogenase: 126795921; glyoxylate/hydroxypyruvate reductase: 126802508.
beta-D-Glucose 6-phosphate <=> D-Glucono-1,5-lactone 6-phosphate. beta-D-Glucose 6-phosphate + NADP+ <=> D-Glucono-1,5-lactone 6-phosphate + NADPH + H+ (R02736, EC 1.1.1.363, 1.1.1.49). Catalysed by glucose-6-phosphate 1-dehydrogenase: 126797890, 126798441.
beta-D-Glucose 6-phosphate <=> D-Glucono-1,5-lactone 6-phosphate. beta-D-Glucose 6-phosphate + NAD+ <=> D-Glucono-1,5-lactone 6-phosphate + NADH + H+ (R10907, EC 1.1.1.363). Catalysed by glucose-6-phosphate 1-dehydrogenase: 126797890, 126798441.
D-Fructose 6-phosphate <=> alpha-D-Glucose 6-phosphate. alpha-D-Glucose 6-phosphate <=> D-Fructose 6-phosphate (R13199, EC 5.3.1.9). Catalysed by glucose-6-phosphate isomerase: 126784764, 126793110.
alpha-D-Glucose 6-phosphate <=> beta-D-Glucose 6-phosphate (R02739, EC 5.1.3.15, 5.3.1.9). Catalysed by glucose-6-phosphate 1-epimerase: 126791276, 126803963; glucose-6-phosphate isomerase: 126784764, 126793110.
5-Carboxy-2-pentenoyl-CoA <=> (3S)-3-Hydroxyadipyl-CoA. 5-Carboxy-2-pentenoyl-CoA + H2O <=> (3S)-3-Hydroxyadipyl-CoA (R06942, EC 4.2.1.17). Catalysed by enoyl-CoA hydratase: 126790392.
(3S)-3-Hydroxyadipyl-CoA <=> 3-Oxoadipyl-CoA. (3S)-3-Hydroxyadipyl-CoA + NAD+ <=> 3-Oxoadipyl-CoA + NADH + H+ (R06941, EC 1.1.1.157). Catalysed by 3-hydroxybutyryl-CoA dehydrogenase: 126789260.
Acetate <=> Acetyl-CoA. ATP + Acetate + CoA <=> AMP + Diphosphate + Acetyl-CoA (R00235, EC 6.2.1.1). Catalysed by acetyl-CoA synthetase: 126797494; acetate/butyrate---CoA ligase: 126790295.
Formate + Tetrahydrofolate <=> 10-Formyltetrahydrofolate. Tetrahydrofolate + Formate + ATP <=> ADP + Orthophosphate + 10-Formyltetrahydrofolate (R00943, EC 6.3.4.3). Catalysed by formate--tetrahydrofolate ligase: 126789335.
5,10-Methylenetetrahydrofolate <=> 5-Methyltetrahydrofolate. 5-Methyltetrahydrofolate + NAD+ <=> 5,10-Methylenetetrahydrofolate + NADH + H+ (R07168, EC 1.5.1.54). Catalysed by methylenetetrahydrofolate reductase (NADH): 126785730.
(2R)-3-Sulfolactate <=> 3-Sulfopyruvate. (2R)-3-Sulfolactate + NAD+ <=> 3-Sulfopyruvate + NADH + H+ (R07136, EC 1.1.1.37). Catalysed by malate dehydrogenase: 126782777, 126788183, 126794204.
L-Aspartate <=> 4-Phospho-L-aspartate. ATP + L-Aspartate <=> ADP + 4-Phospho-L-aspartate (R00480, EC 2.7.2.4). Catalysed by aspartate kinase: 126792866, 126800992; bifunctional aspartokinase / homoserine dehydrogenase 1: 126785216.
4-Phospho-L-aspartate <=> L-Aspartate 4-semialdehyde. L-Aspartate 4-semialdehyde + Orthophosphate + NADP+ <=> 4-Phospho-L-aspartate + NADPH + H+ (R02291, EC 1.2.1.11). Catalysed by aspartate-semialdehyde dehydrogenase: 126789885.
3-Oxopropanoate <=> Acetyl-CoA. 3-Oxopropanoate + CoA + NAD+ <=> Acetyl-CoA + CO2 + NADH + H+ (R00705, EC 1.2.1.18, 1.2.1.27). Catalysed by malonate-semialdehyde dehydrogenase (acetylating) / methylmalonate-semialdehyde dehydrogenase: 126783523.
3-Oxopropanoate <=> Acetyl-CoA. 3-Oxopropanoate + CoA + NADP+ <=> Acetyl-CoA + CO2 + NADPH + H+ (R00706, EC 1.2.1.18). Catalysed by malonate-semialdehyde dehydrogenase (acetylating) / methylmalonate-semialdehyde dehydrogenase: 126783523.
D-Fructose 6-phosphate <=> D-Fructose 1,6-bisphosphate. ATP + D-Fructose 6-phosphate <=> ADP + D-Fructose 1,6-bisphosphate (R00756, EC 2.7.1.11). Catalysed by 6-phosphofructokinase 1: 126785080, 126786621.
Oxaloacetate <=> Phosphoenolpyruvate. ATP + Oxaloacetate <=> ADP + Phosphoenolpyruvate + CO2 (R00341, EC 4.1.1.49). Catalysed by phosphoenolpyruvate carboxykinase (ATP): 126799796.
Sulfate <=> Adenylyl sulfate. ATP + Sulfate <=> Diphosphate + Adenylyl sulfate (R00529, EC 2.7.7.4). Catalysed by 3'-phosphoadenosine 5'-phosphosulfate synthase: 126782771, 126790007.
Adenylyl sulfate <=> 3'-Phosphoadenylyl sulfate. ATP + Adenylyl sulfate <=> ADP + 3'-Phosphoadenylyl sulfate (R00509, EC 2.7.1.25). Catalysed by adenylylsulfate kinase: 126805059; 3'-phosphoadenosine 5'-phosphosulfate synthase: 126782771, 126790007.
Sulfite <=> Hydrogen sulfide. Hydrogen sulfide + 6 Oxidized ferredoxin + 3 H2O <=> Sulfite + 6 Reduced ferredoxin + 6 H+ (R00859, EC 1.8.7.1). Catalysed by sulfite reductase (ferredoxin): 126785729.
Acetaldehyde <=> Acetate. Acetaldehyde + NAD+ + H2O <=> Acetate + NADH + H+ (R00710, EC 1.2.1.3). Catalysed by aldehyde dehydrogenase (NAD+): 126783566, 126790303, 126794357, 126798733, 126800451, 126804985; aldehyde dehydrogenase family 7 member A1: 126804059.
Glycolate <=> Glyoxylate. Glycolate + NADP+ <=> Glyoxylate + NADPH + H+ (R00465, EC 1.1.1.79). Catalysed by glyoxylate/hydroxypyruvate reductase: 126802508.
Glycolate <=> Glyoxylate. Glycolate + NAD+ <=> Glyoxylate + NADH + H+ (R00717, EC 1.1.1.29). Catalysed by glycerate dehydrogenase: 126795921.
3-Hydroxypropanoate <=> 3-Oxopropanoate. 3-Hydroxypropanoate + NAD+ <=> 3-Oxopropanoate + NADH + H+ (R01608, EC 1.1.1.59). Catalysed by 3-hydroxyisobutyrate/3-hydroxypropionate dehydrogenase: 126788124.
Succinate <=> Succinyl-CoA. ITP + Succinate + CoA <=> IDP + Orthophosphate + Succinyl-CoA (R00727, EC 6.2.1.4). Catalysed by succinyl-CoA synthetase alpha subunit: 126793988; succinyl-CoA synthetase beta subunit: 126785006.
Fumarate + Acetoacetate <=> 4-Fumarylacetoacetate. Acetoacetate + Fumarate <=> 4-Fumarylacetoacetate + H2O (R01364, EC 3.7.1.2). Catalysed by fumarylacetoacetase: 126786413.
(S)-Malate <=> Glyoxylate. (S)-Malate + CoA <=> Acetyl-CoA + H2O + Glyoxylate (R00472, EC 2.3.3.9). Catalysed by malate synthase: 126794331.
Pyruvate <=> Phosphoenolpyruvate. ATP + Pyruvate <=> ADP + Phosphoenolpyruvate (R00200, EC 2.7.1.40). Catalysed by pyruvate kinase: 126783018, 126787671, 126789363, 126790002, 126792583, 126793470, 126797727, 126803005, 126804006.
Pyruvate <=> Acetyl-CoA. Pyruvate + CoA + NAD+ <=> Acetyl-CoA + CO2 + NADH + H+ (R00209, EC 1.2.1.104). Catalysed by pyruvate dehydrogenase E1 component subunit alpha: 126802099; pyruvate dehydrogenase E1 component subunit beta: 126789108.
(S)-3-Hydroxybutanoyl-CoA <=> Acetoacetyl-CoA. (S)-3-Hydroxybutanoyl-CoA + NADP+ <=> Acetoacetyl-CoA + NADPH + H+ (R01976, EC 1.1.1.157). Catalysed by 3-hydroxybutyryl-CoA dehydrogenase: 126789260.
L-Glutamate <=> L-Glutamine. 2 L-Glutamate + 2 Oxidized ferredoxin <=> L-Glutamine + 2-Oxoglutarate + 2 Reduced ferredoxin + 2 H+ (R00021, EC 1.4.7.1). Catalysed by glutamate synthase (ferredoxin): 126801042.
L-Glutamate <=> L-Glutamine. 2 L-Glutamate + NAD+ <=> L-Glutamine + 2-Oxoglutarate + NADH + H+ (R00093, EC 1.4.1.14). Catalysed by glutamate synthase (NADH): 126803411.
L-Glutamate <=> 4-Aminobutanoate. L-Glutamate <=> 4-Aminobutanoate + CO2 (R00261, EC 4.1.1.15). Catalysed by glutamate decarboxylase: 126790628.
4-Aminobutanoate <=> Succinate semialdehyde. 4-Aminobutanoate + Pyruvate <=> Succinate semialdehyde + L-Alanine (R10178, EC 2.6.1.96). Catalysed by 4-aminobutyrate---pyruvate transaminase: 126800415.
L-Glutamyl-tRNA(Glu) <=> (S)-4-Amino-5-oxopentanoate. L-Glutamyl-tRNA(Glu) + NADPH + H+ <=> (S)-4-Amino-5-oxopentanoate + tRNA(Glu) + NADP+ (R04109, EC 1.2.1.70). Catalysed by glutamyl-tRNA reductase: 126783185.
(S)-4-Amino-5-oxopentanoate <=> 5-Aminolevulinate. 5-Aminolevulinate <=> (S)-4-Amino-5-oxopentanoate (R02272, EC 5.4.3.8). Catalysed by glutamate-1-semialdehyde 2,1-aminomutase: 126794093.
5-Aminolevulinate <=> Porphobilinogen. 2 5-Aminolevulinate <=> Porphobilinogen + 2 H2O (R00036, EC 4.2.1.24). Catalysed by porphobilinogen synthase: 126783325.
Porphobilinogen <=> Hydroxymethylbilane. 4 Porphobilinogen + H2O <=> Hydroxymethylbilane + 4 Ammonia (R00084, EC 2.5.1.61). Catalysed by hydroxymethylbilane synthase: 126803246.
Hydroxymethylbilane <=> Uroporphyrinogen III. Hydroxymethylbilane <=> Uroporphyrinogen III + H2O (R03165, EC 4.2.1.75). Catalysed by uroporphyrinogen-III synthase: 126781936.
Uroporphyrinogen III <=> Precorrin 2. 2 S-Adenosyl-L-methionine + Uroporphyrinogen III <=> 2 S-Adenosyl-L-homocysteine + Precorrin 2 (R03194, EC 2.1.1.107). Catalysed by uroporphyrin-III C-methyltransferase: 126802257.
Isocitrate <=> Glyoxylate. Isocitrate <=> Succinate + Glyoxylate (R00479, EC 4.1.3.1). Catalysed by isocitrate/methylisocitrate lyase: 126799947.
Isocitrate <=> 2-Oxoglutarate. Isocitrate + NAD+ <=> 2-Oxoglutarate + CO2 + NADH + H+ (R00709, EC 1.1.1.41). Catalysed by isocitrate dehydrogenase (NAD+): 126789864.
D-Glyceraldehyde 3-phosphate <=> 3-Phospho-D-glycerate. D-Glyceraldehyde 3-phosphate + NADP+ + H2O <=> 3-Phospho-D-glycerate + NADPH + H+ (R01058, EC 1.2.1.9). Catalysed by glyceraldehyde-3-phosphate dehydrogenase (NADP+): 126798347.
L-Pipecolate <=> (S)-2,3,4,5-Tetrahydropyridine-2-carboxylate. L-Pipecolate + Oxygen <=> (S)-2,3,4,5-Tetrahydropyridine-2-carboxylate + Hydrogen peroxide (R02204, EC 1.5.3.7). Catalysed by sarcosine oxidase / L-pipecolate oxidase: 126784455.
L-2-Aminoadipate 6-semialdehyde <=> L-2-Aminoadipate. L-2-Aminoadipate 6-semialdehyde + NAD+ + H2O <=> L-2-Aminoadipate + NADH + H+ (R03102, EC 1.2.1.31). Catalysed by aldehyde dehydrogenase family 7 member A1: 126804059.
L-2-Aminoadipate 6-semialdehyde <=> L-2-Aminoadipate. L-2-Aminoadipate 6-semialdehyde + NADP+ + H2O <=> L-2-Aminoadipate + NADPH + H+ (R03103, EC 1.2.1.31). Catalysed by aldehyde dehydrogenase family 7 member A1: 126804059.
L-Serine <=> O-Acetyl-L-serine. L-Serine + Acetyl-CoA <=> O-Acetyl-L-serine + CoA (R00586, EC 2.3.1.30). Catalysed by serine O-acetyltransferase: 126788048.
Hydrogen sulfide + O-Acetyl-L-serine <=> Acetate + L-Cysteine. O-Acetyl-L-serine + Hydrogen sulfide <=> L-Cysteine + Acetate (R00897, EC 2.5.1.47). Catalysed by cysteine synthase: 126799202, 126800973; L-3-cyanoalanine synthase/ cysteine synthase: 126803881.
2-Phospho-D-glycerate <=> 3-Phospho-D-glycerate (R01518, EC 5.4.2.11, 5.4.2.12). Catalysed by 2,3-bisphosphoglycerate-dependent phosphoglycerate mutase: 126794537; 2,3-bisphosphoglycerate-independent phosphoglycerate mutase: 126797568; 2,3-bisphosphoglycerate-dependent phosphoglycerate mutase: 126790462.
alpha-D-Glucose 6-phosphate <=> beta-D-Fructose 6-phosphate (R02740, EC 5.3.1.9). Catalysed by glucose-6-phosphate isomerase: 126784764, 126793110.
Homogentisate <=> 4-Maleylacetoacetate. Homogentisate + Oxygen <=> 4-Maleylacetoacetate (R02519, EC 1.13.11.5). Catalysed by homogentisate 1,2-dioxygenase: 126786597.
4-Maleylacetoacetate <=> 4-Fumarylacetoacetate (R03181, EC 5.2.1.2). Catalysed by maleylacetoacetate isomerase: 126795254.
Formate <=> CO2. Formate + NAD+ <=> H+ + CO2 + NADH (R00519, EC 1.17.1.9). Catalysed by formate dehydrogenase: 126798236.
S-Formylglutathione <=> Formate. S-Formylglutathione + H2O <=> Formate + Glutathione (R00527, EC 3.1.2.12). Catalysed by S-formylglutathione hydrolase: 126796962.
D-Gluconic acid <=> 6-Phospho-D-gluconate. ATP + D-Gluconic acid <=> ADP + 6-Phospho-D-gluconate (R01737, EC 2.7.1.12). Catalysed by gluconokinase: 126801592.
L-Aspartate 4-semialdehyde <=> (2S,4S)-4-Hydroxy-2,3,4,5-tetrahydrodipicolinate. L-Aspartate 4-semialdehyde + Pyruvate <=> (2S,4S)-4-Hydroxy-2,3,4,5-tetrahydrodipicolinate + H2O (R10147, EC 4.3.3.7). Catalysed by 4-hydroxy-tetrahydrodipicolinate synthase: 126803065.
Xanthine <=> Urate. Xanthine + NAD+ + H2O <=> Urate + NADH + H+ (R02103, EC 1.17.1.4). Catalysed by xanthine dehydrogenase/oxidase: 126786572.
Urate <=> 5-Hydroxyisourate. Urate + Oxygen + H2O <=> 5-Hydroxyisourate + Hydrogen peroxide (R02106, EC 1.7.3.3). Catalysed by urate oxidase: 126801481.
5-Hydroxyisourate <=> 5-Hydroxy-2-oxo-4-ureido-2,5-dihydro-1H-imidazole-5-carboxylate. 5-Hydroxyisourate + H2O <=> 5-Hydroxy-2-oxo-4-ureido-2,5-dihydro-1H-imidazole-5-carboxylate (R06601, EC 3.5.2.17). Catalysed by hydroxyisourate hydrolase: 126789113.
(S)-Allantoin <=> Allantoate. (S)-Allantoin + H2O <=> Allantoate (R02425, EC 3.5.2.5). Catalysed by allantoinase: 126788079.
Urea <=> HCO3- + Ammonia. Urea + 2 H2O <=> HCO3- + 2 Ammonia (R13420, EC 3.5.1.5). Catalysed by urease: 126792729.
(S)-Ureidoglycolate <=> Ammonia + CO2. (S)-Ureidoglycolate + H2O <=> Glyoxylate + 2 Ammonia + CO2 (R00469, EC 3.5.1.116). Catalysed by ureidoglycolate amidohydrolase: 126790207.
Allantoate <=> (S)-Ureidoglycine. Allantoate + H2O <=> (S)-Ureidoglycine + Ammonia + CO2 (R02423, EC 3.5.3.9). Catalysed by allantoate deiminase: 126789517.
(S)-Ureidoglycine <=> (S)-Ureidoglycolate. (S)-Ureidoglycine + H2O <=> (S)-Ureidoglycolate + Ammonia (R05554, EC 3.5.3.26). Catalysed by (S)-ureidoglycine aminohydrolase: 126794472.
1,3,7-Trimethyluric acid <=> 3,6,8-Trimethylallantoin. 1,3,7-Trimethyluric acid + Oxygen + 2 H2O <=> 3,6,8-Trimethylallantoin + CO2 + Hydrogen peroxide (R07981, EC 1.7.3.3). Catalysed by urate oxidase: 126801481.
Sulfate <=> Adenylyl sulfate. ADP + Sulfate <=> Orthophosphate + Adenylyl sulfate (R00530, EC 2.7.7.5). Catalysed by sulfate adenylyltransferase (ADP) / adenylylsulfatase: 126793296.
3'-Phosphoadenylyl sulfate <=> Adenylyl sulfate. 3'-Phosphoadenylyl sulfate + H2O <=> Adenylyl sulfate + Orthophosphate (R00508, EC 3.1.3.7). Catalysed by 3'(2'), 5'-bisphosphate nucleotidase: 126786754; 3'(2'), 5'-bisphosphate nucleotidase / inositol polyphosphate 1-phosphatase: 126789215.
S-Sulfanylglutathione <=> Sulfite. S-Sulfanylglutathione + Oxygen + H2O <=> Glutathione + Sulfite (R08678, EC 1.13.11.18). Catalysed by sulfur dioxygenase: 126801072.
Methanethiol <=> Hydrogen sulfide. Methanethiol + Oxygen + H2O <=> Hydrogen sulfide + Formaldehyde + Hydrogen peroxide (R01851, EC 1.8.3.4). Catalysed by methanethiol oxidase: 126790424.
Thiosulfate <=> Sulfite. Thiosulfate + Cyanide ion <=> Sulfite + Thiocyanate (R01931, EC 2.8.1.1). Catalysed by thiosulfate/3-mercaptopyruvate sulfurtransferase: 126789370.
D-Glucose 1-phosphate <=> UDP-glucose. UTP + D-Glucose 1-phosphate <=> Diphosphate + UDP-glucose (R00289, EC 2.7.7.64, 2.7.7.9). Catalysed by UTP--glucose-1-phosphate uridylyltransferase: 126786655; UDP-sugar pyrophosphorylase: 126783217.
UDP-glucose <=> UDP-glucuronate. UDP-glucose + H2O + 2 NAD+ <=> UDP-glucuronate + 2 NADH + 2 H+ (R00286, EC 1.1.1.22). Catalysed by UDPglucose 6-dehydrogenase: 126791938, 126793089, 126796493, 126801765.
O-Phospho-L-serine <=> L-Serine. O-Phospho-L-serine + H2O <=> L-Serine + Orthophosphate (R00582, EC 3.1.3.3). Catalysed by phosphoserine phosphatase: 126794288.
Ethanol <=> Acetaldehyde. Ethanol + NADP+ <=> Acetaldehyde + NADPH + H+ (R00746, EC 1.1.1.2). Catalysed by alcohol dehydrogenase (NADP+): 126790605, 126800422, 126801061.
D-Fructose 1-phosphate <=> Glycerone phosphate. D-Fructose 1-phosphate <=> Glycerone phosphate + D-Glyceraldehyde (R02568, EC 4.1.2.13). Catalysed by fructose-bisphosphate aldolase, class I: 126788916, 126792580, 126797751, 126797752, 126805522.
beta-D-Glucose <=> beta-D-Glucose 6-phosphate. ATP + beta-D-Glucose <=> ADP + beta-D-Glucose 6-phosphate (R01600, EC 2.7.1.1). Catalysed by hexokinase: 126782433, 126800785, 126801569, 126805071.
alpha-D-Glucose <=> alpha-D-Glucose 6-phosphate. ATP + alpha-D-Glucose <=> ADP + alpha-D-Glucose 6-phosphate (R01786, EC 2.7.1.1). Catalysed by hexokinase: 126782433, 126800785, 126801569, 126805071.
D-Glucose 1-phosphate <=> alpha-D-Glucose 6-phosphate (R00959, EC 5.4.2.2). Catalysed by phosphoglucomutase: 126791294, 126804117.
Benzoyl phosphate <=> Benzoate. Benzoyl phosphate + H2O <=> Benzoate + Orthophosphate (R01421, EC 3.6.1.7). Catalysed by acylphosphatase: 126799703.
D-Glucuronate <=> D-Glucuronate 1-phosphate. ATP + D-Glucuronate <=> ADP + D-Glucuronate 1-phosphate (R01476, EC 2.7.1.43). Catalysed by glucuronokinase: 126799052.
D-Glucuronate 1-phosphate <=> UDP-glucuronate. UTP + D-Glucuronate 1-phosphate <=> Diphosphate + UDP-glucuronate (R01381, EC 2.7.7.64). Catalysed by UDP-sugar pyrophosphorylase: 126783217.
Pyridoxine <=> Pyridoxal. Pyridoxine + NADP+ <=> Pyridoxal + NADPH + H+ (R01708, EC 1.1.1.65). Catalysed by pyridoxine 4-dehydrogenase: 126802117.
Pyridoxamine <=> Pyridoxal. Pyridoxamine + H2O + Oxygen <=> Pyridoxal + Ammonia + Hydrogen peroxide (R01710, EC 1.4.3.5). Catalysed by pyridoxamine 5'-phosphate oxidase: 126801851; pyridoxal 5'-phosphate synthase / NAD(P)H-hydrate epimerase: 126794569.
Pyridoxine <=> Pyridoxal. Pyridoxine + Oxygen <=> Pyridoxal + Hydrogen peroxide (R01711, EC 1.4.3.5). Catalysed by pyridoxamine 5'-phosphate oxidase: 126801851; pyridoxal 5'-phosphate synthase / NAD(P)H-hydrate epimerase: 126794569.
L-Homoserine <=> O-Phospho-L-homoserine. ATP + L-Homoserine <=> ADP + O-Phospho-L-homoserine (R01771, EC 2.7.1.39). Catalysed by homoserine kinase: 126783664.
O-Phospho-L-homoserine <=> L-Threonine. O-Phospho-L-homoserine + H2O <=> L-Threonine + Orthophosphate (R01466, EC 4.2.3.1). Catalysed by threonine synthase: 126799182.
L-Threonine <=> Glycine. L-Threonine <=> Glycine + Acetaldehyde (R00751, EC 4.1.2.48). Catalysed by threonine aldolase: 126797628.
L-Homoserine <=> L-Aspartate 4-semialdehyde. L-Homoserine + NAD+ <=> L-Aspartate 4-semialdehyde + NADH + H+ (R01773, EC 1.1.1.3). Catalysed by bifunctional aspartokinase / homoserine dehydrogenase 1: 126785216.
L-Homoserine <=> L-Aspartate 4-semialdehyde. L-Homoserine + NADP+ <=> L-Aspartate 4-semialdehyde + NADPH + H+ (R01775, EC 1.1.1.3). Catalysed by bifunctional aspartokinase / homoserine dehydrogenase 1: 126785216.
Pectin <=> Pectate. Pectin + n H2O <=> n Methanol + Pectate (R02362, EC 3.1.1.11). Catalysed by pectinesterase: 126785331, 126786833, 126789817, 126792321, 126793111, 126793199, 126796635, 126797252, 126802223.
Pectate <=> Digalacturonate. Pectate + H2O <=> Digalacturonate + Pectate (R02360, EC 3.2.1.15). Catalysed by polygalacturonase: 126797148.
Digalacturonate <=> D-Galacturonate. Digalacturonate + H2O <=> 2 D-Galacturonate (R07413, EC 3.2.1.67). Catalysed by galacturan 1,4-alpha-galacturonidase: 126786993, 126791740.
Pectate <=> 4-(4-Deoxy-alpha-D-gluc-4-enuronosyl)-D-galacturonate. Pectate <=> 4-(4-Deoxy-alpha-D-gluc-4-enuronosyl)-D-galacturonate + Pectate (R02361, EC 4.2.2.2). Catalysed by pectate lyase: 126792463, 126796315, 126796826, 126799475.
(S)-Lactate <=> Pyruvate. (S)-Lactate + NAD+ <=> Pyruvate + NADH + H+ (R00703, EC 1.1.1.27). Catalysed by L-lactate dehydrogenase: 126793286.
6-Hydroxyhexanoic acid <=> Adipate semialdehyde. 6-Hydroxyhexanoic acid + NADP+ <=> Adipate semialdehyde + NADPH + H+ (R05231, EC 1.1.1.2). Catalysed by alcohol dehydrogenase (NADP+): 126790605, 126800422, 126801061.
LL-2,6-Diaminoheptanedioate <=> meso-2,6-Diaminoheptanedioate (R02735, EC 5.1.1.7). Catalysed by diaminopimelate epimerase: 126801150.
3-Hydroxy-3-(4-methylpent-3-en-1-yl)glutaryl-CoA <=> 7-Methyl-3-oxo-6-octenoyl-CoA. 3-Hydroxy-3-(4-methylpent-3-en-1-yl)glutaryl-CoA <=> 7-Methyl-3-oxo-6-octenoyl-CoA + Acetate (R08090, EC 4.1.3.4). Catalysed by hydroxymethylglutaryl-CoA lyase: 126804969.
(2E)-5-Methylhexa-2,4-dienoyl-CoA <=> 3-Hydroxy-5-methylhex-4-enoyl-CoA. (2E)-5-Methylhexa-2,4-dienoyl-CoA + H2O <=> 3-Hydroxy-5-methylhex-4-enoyl-CoA (R08093, EC 4.2.1.17). Catalysed by enoyl-CoA hydratase: 126790392.
O-Phospho-L-serine <=> 3-Phosphonooxypyruvate. O-Phospho-L-serine + 2-Oxoglutarate <=> 3-Phosphonooxypyruvate + L-Glutamate (R04173, EC 2.6.1.52). Catalysed by phosphoserine aminotransferase: 126782226.
Chloroacetaldehyde <=> Chloroacetic acid. Chloroacetaldehyde + NAD+ + H2O <=> Chloroacetic acid + NADH + H+ (R05286, EC 1.2.1.3). Catalysed by aldehyde dehydrogenase (NAD+): 126783566, 126790303, 126794357, 126798733, 126800451, 126804985.
trans-3-Chloroallyl aldehyde <=> trans-3-Chloroacrylic acid. trans-3-Chloroallyl aldehyde + H2O <=> trans-3-Chloroacrylic acid + 2 H+ (R05237, EC 1.2.1.3). Catalysed by aldehyde dehydrogenase (NAD+): 126783566, 126790303, 126794357, 126798733, 126800451, 126804985.
cis-3-Chloroallyl aldehyde <=> cis-3-Chloroacrylic acid. cis-3-Chloroallyl aldehyde + H2O <=> cis-3-Chloroacrylic acid + 2 H+ (R05238, EC 1.2.1.3). Catalysed by aldehyde dehydrogenase (NAD+): 126783566, 126790303, 126794357, 126798733, 126800451, 126804985.

## Other genes on the map
126790448: probable isoprenylcysteine alpha-carbonyl methylesterase ICMEL2 [K15889; EC 3.1.1.-]

## Modules complete in this genome
Pentose phosphate pathway, non-oxidative phase, fructose-6P => ribose-5P (M00007)
C4-dicarboxylic acid cycle, NAD - malic enzyme type (M00171)
C4-dicarboxylic acid cycle, NADP - malic enzyme type (M00172)
Assimilatory nitrate reduction, nitrate => ammonia (M00531)
CAM (Crassulacean acid metabolism), light (M00169)
